One subsystem of 1437453.6 (emmamglass/ProbioticsAndWomensHealth), a genome-scale metabolic model of Streptomyces leeuwenhoekii: 16 reactions and 12 genes.
The model file names no subsystems; reactions are grouped by the subsystem or pathway that their identifiers have in BiGG, VMH, KEGG or MetaCyc, so a group may be only a fragment of its pathway.
Identifiers like sle:sle_10550 are KEGG genes, often of other species, which seem to stand in for this genome's matching genes.

- 2 Geranylgeranyl diphosphate → PPi + H+ + Prephytoene diphosphate in the cytosol. Prephytoene-Diphosphate Synthase (EC 2.5.1.32, 2.5.1.99), encoded by sle:sle_10550 or sct:SCAT_p0891 or sle:sle_09110 or sle:sle_65930 or aey:CDG81_09430 or noo:FE634_21990.
- Prephytoene diphosphate ⇌ 15-cis-Phytoene + PPi + H+ in the cytosol. Prephytoene-Diphosphate Synthase (EC 2.5.1.32), encoded by sle:sle_10550 or sct:SCAT_p0891 or sle:sle_09110 or sle:sle_65930 or aey:CDG81_09430 or noo:FE634_21990.
- Prephytoene diphosphate ⇌ Phytoene + PPi + H+ in the cytosol. PSase (EC 2.5.1.32), encoded by sle:sle_10550 or sct:SCAT_p0891 or sle:sle_09110 or sle:sle_65930 or aey:CDG81_09430 or noo:FE634_21990.
- Zeaxanthin + 2 UDP-glucose ⇌ Zeaxanthin diglucoside + 2 UDP in the cytosol. Zeaxanthin Glucosyltransferase (EC 2.4.1.276), encoded by frn:F1C15_11860 or mali:EYF70_12380.
- 3,4-Dehydrorhodopin + S-Adenosyl-L-methionine ⇌ Anhydrorhodovibrin + S-Adenosyl-homocysteine + H+ in the cytosol. S-Adenosyl-L-Methionine:Demethylspheroidene O-Methyltransferase (EC 2.1.1.-, 2.1.1.210), encoded by mrd:Mrad2831_2820.
- Hydroxyspirilloxanthin + S-Adenosyl-L-methionine ⇌ Spirilloxanthin + S-Adenosyl-homocysteine + H+ in the cytosol. S-Adenosyl-L-Methionine:Demethylspheroidene O-Methyltransferase (EC 2.1.1.-, 2.1.1.210), encoded by mrd:Mrad2831_2820.
- Rhodopin + S-Adenosyl-L-methionine ⇌ 3,4-Dihydroanhydrorhodovibrin + S-Adenosyl-homocysteine + H+ in the cytosol. S-Adenosyl-L-Methionine:Demethylspheroidene O-Methyltransferase (EC 2.1.1.210), encoded by mrd:Mrad2831_2820.
- 3',4'-Dihydrorhodovibrin + S-Adenosyl-L-methionine ⇌ 3,4,3',4'-Tetrahydrospirilloxanthin + S-Adenosyl-homocysteine + H+ in the cytosol. S-Adenosyl-L-Methionine:Demethylspheroidene O-Methyltransferase (EC 2.1.1.210), encoded by mrd:Mrad2831_2820.
- Demethylspheroidene + S-Adenosyl-L-methionine ⇌ Spheroidene + S-Adenosyl-homocysteine + H+ in the cytosol. S-Adenosyl-L-Methionine:Demethylspheroidene O-Methyltransferase (EC 2.1.1.210), encoded by mrd:Mrad2831_2820.
- beta-Carotene → beta-Isorenieratene + 4 H+ in the cytosol. rxn07647, encoded by sle:sle_65890 or hoh:Hoch_2162.
- beta-Isorenieratene → 4 H+ + Isorenieratene in the cytosol. rxn07648, encoded by sle:sle_65890 or hoh:Hoch_2162.
- delta-Carotene → alpha-Carotene in the cytosol. RXN1F-148 (EC 5.5.1.-, 5.5.1.19), encoded by sle:sle_65910.
- Lycopene → gamma-Carotene in the cytosol. Lycopene Beta-Cyclase (EC 5.5.1.19), encoded by sle:sle_65910.
- gamma-Carotene → Chlorobactene + 4 H+ in the cytosol. rxn07372, encoded by sle:sle_65890 or hoh:Hoch_2162.
- Neurosporene → beta-Zeacarotene in the cytosol. RXN-8038 (EC 5.5.1.-, 5.5.1.19), encoded by sle:sle_65910.
- beta-Zeacarotene → 7,8-Dihydro-beta-carotene in the cytosol. Carotenoid Beta-End Group Lyase (Decyclizing) (EC 5.5.1.19), encoded by sle:sle_65910.

Genes: sle:sle_10550, sct:SCAT_p0891, sle:sle_09110, sle:sle_65930, aey:CDG81_09430, noo:FE634_21990, frn:F1C15_11860, mali:EYF70_12380, mrd:Mrad2831_2820, sle:sle_65890, hoh:Hoch_2162, sle:sle_65910

Subsystem: Carotenoid biosynthesis